One subsystem of AGORA2 Cutibacterium acnes HL083PA1, a genome-scale metabolic model of Cutibacterium acnes HL083PA1, version 2.01: 13 reactions and 16 genes.

1. Lysine biosynthesis AAA pathway 2/AcetylCoA to Lysine
   N2-Acetyl-L-aminoadipyl-delta-phosphate + Nicotinamide adenine dinucleotide phosphate - reduced -> N2-Acetyl-L-aminoadipate semialdehyde + Nicotinamide adenine dinucleotide phosphate + hydrogenphosphate  (cytosol)
   Genes: WP_002543143.1 or HMPREF9585_RS06580

2. N2-(D-1-carboxylethyl)-L-lysine:NADP+ oxidoreductase (L-lysine-forming)
   Water + Lysopine + Nicotinamide adenine dinucleotide phosphate <-> proton + L-lysine + Nicotinamide adenine dinucleotide phosphate - reduced + Pyruvate  (cytosol)
   Genes: HMPREF9585_RS06575 or WP_002517422.1

3. 4-hydroxy-tetrahydrodipicolinate synthase
   L-Aspartate 4-semialdehyde + Pyruvate <-> 4-hydroxy-tetrahydrodipicolinate + Water + proton  (cytosol)
   Genes: 765087.3.1433.peg or 765087.3.738.peg

4. 4-hydroxy-tetrahydrodipicolinate reductase
   4-hydroxy-tetrahydrodipicolinate + proton + Nicotinamide adenine dinucleotide - reduced <-> Water + Nicotinamide adenine dinucleotide + 2,3,4,5-Tetrahydrodipicolinate  (cytosol)
   Genes: 765087.3.571.peg

5. 2,3,4,5-Tetrahydrodipicolinate:NAD+ oxidoreductase
   Nicotinamide adenine dinucleotide + 2,3,4,5-Tetrahydrodipicolinate <-> 2,3-Dihydrodipicolinate + proton + Nicotinamide adenine dinucleotide - reduced  (cytosol)
   Genes: WP_002518511.1

6. dihydrodipicolinate reductase (NADPH), EC 1.3.1.26
   2,3-Dihydrodipicolinate + proton + Nicotinamide adenine dinucleotide phosphate - reduced -> Nicotinamide adenine dinucleotide phosphate + 2,3,4,5-Tetrahydrodipicolinate  (cytosol)
   Genes: WP_002518511.1

7. tetrahydrodipicolinate succinylase, EC 2.3.1.117
   Water + Succinyl-CoA + 2,3,4,5-Tetrahydrodipicolinate -> Coenzyme A + N-Succinyl-2-L-amino-6-oxoheptanedioate  (cytosol)
   Genes: 765087.3.750.peg

8. succinyldiaminopimelate transaminase, EC 2.6.1.17
   2-Oxoglutarate + N-Succinyl-LL-2,6-diaminoheptanedioate <-> L-glutamate + N-Succinyl-2-L-amino-6-oxoheptanedioate  (cytosol)
   Genes: 765087.3.752_10.peg

9. N-acetyl-L,L-diaminopimelate deacetylase, EC 3.5.1.47
   Water + N6-Acetyl-LL-2,6-diaminoheptanedioate <-> LL-2,6-Diaminoheptanedioate + Acetate  (cytosol)
   Genes: 765087.3.2046_17.peg

10. diaminopimelate epimerase, EC 5.1.1.7
   LL-2,6-Diaminoheptanedioate <-> meso-2,6-Diaminoheptanedioate  (cytosol)
   Genes: WP_002515604.1 or HMPREF9585_RS01780

11. diaminopimelate decarboxylase, EC 4.1.1.20
   meso-2,6-Diaminoheptanedioate + proton -> Carbon dioxide + L-lysine  (cytosol)
   Genes: 765087.3.793_21.peg

12. succinyl-diaminopimelate desuccinylase, EC 3.5.1.18
   Water + N-Succinyl-LL-2,6-diaminoheptanedioate -> LL-2,6-Diaminoheptanedioate + Succinate  (cytosol)
   Genes: 765087.3.744.peg

13. rxn01421
   2-oxoadipate(2-) + Nicotinamide adenine dinucleotide + Ammonium <-> 2-aminomuconate(2-) + Water + proton + Nicotinamide adenine dinucleotide - reduced  (cytosol)
   Genes: WP_002543128.1

Genes: 765087.3.571.peg, 765087.3.1433.peg, 765087.3.738.peg, WP_002543143.1, HMPREF9585_RS06580, HMPREF9585_RS06575, WP_002517422.1, 765087.3.2046_17.peg, 765087.3.793_21.peg, WP_002515604.1, HMPREF9585_RS01780, WP_002518511.1, 765087.3.744.peg, 765087.3.752_10.peg, 765087.3.750.peg, WP_002543128.1

Subsystem: Lysine metabolism